Pyrimidine metabolism in an organism or community that the file does not name
Subsystem of ZS_bin_18_pep (JianfengLiu1/Biohydrogen_GEMs_iMeta), a genome-scale metabolic model of an organism or community that the file does not name. It holds 8 reactions and 4 genes.
The model file names no subsystems; reactions are grouped by the subsystem or pathway that their identifiers have in BiGG, VMH, KEGG or MetaCyc, so a group may be only a fragment of its pathway.

reaction | equation | compartment | EC | gene rule | PMID
DCMP deaminase | DCMP + H2O + H+ -> DUMP + Ammonium | cytosol | 3.5.4.12 | ZS_bin_18_GM000631 | -
Thymidylate synthase (FAD dependent) | DUMP + H+ + 5,10-Methylenetetrahydrofolate + NADPH -> DTMP + NADP+ + 5,6,7,8-Tetrahydrofolate | cytosol | 2.1.1.148 | - | -
Pyrimidine-nucleoside phosphorylase (cytosine) | Cytosine + Alpha-D-Ribose 1-phosphate <-> Cytidine + Phosphate | cytosol | 2.4.2.2 | ZS_bin_18_GM000413 | -
DUTP:cytidine 5'-phosphotransferase | Cytidine + DUTP <-> CMP + DUDP + H+ | cytosol | 2.7.1.48 | - | -
ITP:cytidine 5'-phosphotransferase | Cytidine + ITP -> CMP + H+ + IDP | cytosol | 2.7.1.48 | ZS_bin_18_GM000174 | -
Pyruvate kinase(5) | H+ + IDP + Phosphoenolpyruvate -> ITP + Pyruvate | cytosol | 2.7.1.40 | ZS_bin_18_GM000414 | -
Uridine kinase (ITP:Uridine) | ITP + Uridine -> H+ + IDP + UMP | cytosol | 2.7.1.48 | ZS_bin_18_GM000174 | -
Aspartate carbamoyltransferase, cytosol | L-Aspartate + Carbamoyl phosphate -> N-Carbamoyl-L-aspartate + Phosphate | cytosol | 2.1.3.2 | - | -